Automatically generated from KEGG database (eljungqvist/eciGEL): Fatty acid elongation, Fatty acid degradation
Organism: an organism or community that the file does not name
18 reactions and 6 genes.

1. (S)-3-Hydroxydodecanoyl-CoA hydro-lyase, EC 4.2.1.17, 4.2.1.74
   (S)-3-Hydroxydodecanoyl-CoA <-> H2O + 2-trans-Dodecenoyl-CoA  (cytosol)
   Genes: IB49_09530 or IB49_05315
   Note: Included by getKEGGModelForOrganism (using HMMs)

2. (S)-3-Hydroxyhexadecanoyl-CoA:NAD+ oxidoreductase, EC 1.1.1.35, 1.1.1.211
   NAD+ + (S)-3-Hydroxyhexadecanoyl-CoA <-> NADH + H+ + 3-Oxopalmitoyl-CoA  (cytosol)
   Genes: IB49_09530
   Note: Included by getKEGGModelForOrganism (using HMMs)

3. myristoyl-CoA:acetylCoA C-myristoyltransferase, EC 2.3.1.16, 2.3.1.155
   CoA + 3-Oxopalmitoyl-CoA -> Acetyl-CoA + Tetradecanoyl-CoA  (cytosol)
   Genes: IB49_01860 or IB49_07135 or IB49_05740
   Note: Included by getKEGGModelForOrganism (using HMMs)

4. (S)-3-Hydroxyhexadecanoyl-CoA hydro-lyase, EC 4.2.1.17, 4.2.1.74
   (S)-3-Hydroxyhexadecanoyl-CoA <-> H2O + trans-Hexadec-2-enoyl-CoA  (cytosol)
   Genes: IB49_09530 or IB49_05315
   Note: Included by getKEGGModelForOrganism (using HMMs)

5. (S)-3-Hydroxytetradecanoyl-CoA:NAD+ oxidoreductase, EC 1.1.1.35, 1.1.1.211
   NAD+ + (S)-3-Hydroxytetradecanoyl-CoA <-> NADH + H+ + 3-Oxotetradecanoyl-CoA  (cytosol)
   Genes: IB49_09530
   Note: Included by getKEGGModelForOrganism (using HMMs)

6. Lauroyl-CoA:acetyl-CoA C-acyltransferase, EC 2.3.1.16
   CoA + 3-Oxotetradecanoyl-CoA -> Acetyl-CoA + Lauroyl-CoA  (cytosol)
   Genes: IB49_01860 or IB49_07135 or IB49_05740
   Note: Included by getKEGGModelForOrganism (using HMMs)

7. (S)-3-Hydroxytetradecanoyl-CoA hydro-lyase, EC 4.2.1.17, 4.2.1.74
   (S)-3-Hydroxytetradecanoyl-CoA <-> H2O + trans-Tetradec-2-enoyl-CoA  (cytosol)
   Genes: IB49_09530 or IB49_05315
   Note: Included by getKEGGModelForOrganism (using HMMs)

8. (S)-3-hydroxydodecanoyl-CoA:NAD+ oxidoreductase, EC 1.1.1.35, 1.1.1.211
   NAD+ + (S)-3-Hydroxydodecanoyl-CoA <-> NADH + H+ + 3-Oxododecanoyl-CoA  (cytosol)
   Genes: IB49_09530
   Note: Included by getKEGGModelForOrganism (using HMMs)

9. Decanoyl-CoA:acetyl-CoA C-acyltransferase, EC 2.3.1.16
   CoA + 3-Oxododecanoyl-CoA -> Acetyl-CoA + Decanoyl-CoA  (cytosol)
   Genes: IB49_01860 or IB49_07135 or IB49_05740
   Note: Included by getKEGGModelForOrganism (using HMMs)

10. (S)-hydroxydecanoyl-CoA:NAD+ oxidoreductase, EC 1.1.1.35, 1.1.1.211
   NAD+ + (S)-Hydroxydecanoyl-CoA <-> NADH + H+ + 3-Oxodecanoyl-CoA  (cytosol)
   Genes: IB49_09530
   Note: Included by getKEGGModelForOrganism (using HMMs)

11. Octanoyl-CoA:acetyl-CoA C-acyltransferase, EC 2.3.1.16
   CoA + 3-Oxodecanoyl-CoA -> Acetyl-CoA + Octanoyl-CoA  (cytosol)
   Genes: IB49_01860 or IB49_07135 or IB49_05740
   Note: Included by getKEGGModelForOrganism (using HMMs)

12. (S)-Hydroxydecanoyl-CoA hydro-lyase, EC 4.2.1.17, 4.2.1.74
   (S)-Hydroxydecanoyl-CoA <-> H2O + trans-Dec-2-enoyl-CoA  (cytosol)
   Genes: IB49_09530 or IB49_05315
   Note: Included by getKEGGModelForOrganism (using HMMs)

13. (S)-hydroxyoctanoyl-CoA:NAD+ oxidoreductase, EC 1.1.1.35, 1.1.1.211
   NAD+ + (S)-3-Hydroxyoctanoyl-CoA <-> NADH + H+ + 3-Oxooctanoyl-CoA  (cytosol)
   Genes: IB49_09530
   Note: Included by getKEGGModelForOrganism (using HMMs)

14. Hexanoyl-CoA:acetyl-CoA C-acyltransferase, EC 2.3.1.16
   CoA + 3-Oxooctanoyl-CoA -> Acetyl-CoA + Hexanoyl-CoA  (cytosol)
   Genes: IB49_01860 or IB49_07135 or IB49_05740
   Note: Included by getKEGGModelForOrganism (using HMMs)

15. (S)-Hydroxyoctanoyl-CoA hydro-lyase, EC 4.2.1.17, 4.2.1.74
   (S)-3-Hydroxyoctanoyl-CoA <-> H2O + trans-Oct-2-enoyl-CoA  (cytosol)
   Genes: IB49_09530 or IB49_05315
   Note: Included by getKEGGModelForOrganism (using HMMs)

16. (S)-hydroxyhexanoyl-CoA:NAD+ oxidoreductase, EC 1.1.1.35, 1.1.1.211
   NAD+ + (S)-Hydroxyhexanoyl-CoA <-> NADH + H+ + 3-Oxohexanoyl-CoA  (cytosol)
   Genes: IB49_09530
   Note: Included by getKEGGModelForOrganism (using HMMs)

17. butanoyl-CoA:acetyl-CoA C-butanoyltransferase, EC 2.3.1.9, 2.3.1.16
   CoA + 3-Oxohexanoyl-CoA -> Acetyl-CoA + Butanoyl-CoA  (cytosol)
   Genes: IB49_09535 or IB49_01860 or IB49_07135 or IB49_05740
   Note: Included by getKEGGModelForOrganism (using HMMs)

18. (S)-Hydroxyhexanoyl-CoA hydro-lyase, EC 4.2.1.17, 4.2.1.74
   (S)-Hydroxyhexanoyl-CoA <-> H2O + trans-Hex-2-enoyl-CoA  (cytosol)
   Genes: IB49_09530 or IB49_05315
   Note: Included by getKEGGModelForOrganism (using HMMs)

Genes: IB49_09535, IB49_01860, IB49_07135, IB49_05740, IB49_09530, IB49_05315